One subsystem of ModelinRefCondition_pgp181_9_c (bgoli/cbmpy-dev), a genome-scale metabolic model of an organism or community that the file does not name: 40 reactions.
The model file names no subsystems; reactions are grouped by the subsystem or pathway that their identifiers have in BiGG, VMH, KEGG or MetaCyc, so a group may be only a fragment of its pathway.

- ATP + H+ + Nicotinate D-ribonucleotide <-> Diphosphate + Deamino-NAD+ in the cytosol. nicotinate-nucleotide adenylyltransferase reversible (EC 2.7.7.1, 2.7.7.18), no gene assigned.
- H2O + AMP -> Phosphate + Adenosine in the cytosol. 5'-nucleotidase (AMP) (EC 3.1.3.5), no gene assigned.
- Phosphate + Adenosine <-> Adenine + alpha-D-Ribose 1-phosphate in the cytosol. purine-nucleoside phosphorylase (Adenosine) (EC 2.4.2.1), no gene assigned.
- Adenine + 5-Phospho-alpha-D-ribose 1-diphosphate -> Diphosphate + AMP in the cytosol. adenine phosphoribosyltransferase (EC 2.4.2.7, 2.4.2.8), no gene assigned.
- UDP + Reduced thioredoxin -> H2O + dUDP + Oxidized thioredoxin in the cytosol. ribonucleoside-diphosphate reductase (UDP) (EC 1.17.4.1), no gene assigned.
- ATP + dUDP <-> ADP + dUTP in the cytosol. nucleoside-diphosphate kinase (ATP_dUDP) (EC 2.7.4.6), no gene assigned.
- ATP + dUMP <-> ADP + dUDP in the cytosol. uridylate kinase (dUMP) (EC 2.7.4.13, 2.7.4.4, 2.7.4.9), no gene assigned.
- 5,10-Methylenetetrahydrofolate + dUMP -> 7,8-Dihydrofolate + dTMP in the cytosol. thymidylate synthase (EC 2.1.1.45), no gene assigned.
- ATP + dTMP <-> ADP + dTDP in the cytosol. dTMP kinase (EC 2.7.4.12, 2.7.4.13, 2.7.4.9), no gene assigned.
- ATP + dTDP <-> ADP + dTTP in the cytosol. nucleoside-diphosphate kinase (ATP_dTDP) (EC 2.7.4.6), no gene assigned.
- ATP + UDP <-> ADP + UTP in the cytosol. nucleoside-diphosphate kinase (ATP_UDP) (EC 2.7.4.6), no gene assigned.
- H2O + UTP -> H+ + Diphosphate + UMP in the cytosol. Nucleoside triphosphate pyrophosphorylase (utp) (EC 3.6.1.8, 3.6.1.9), no gene assigned.
- ATP + UMP <-> ADP + UDP in the cytosol. UMP kinase (EC 2.7.4.14, 2.7.4.22, 2.7.4.4), no gene assigned.
- ATP + GDP <-> ADP + GTP in the cytosol. nucleoside-diphosphate kinase (ATP_GDP) (EC 2.7.4.6), no gene assigned.
- H+ + GDP + Phosphoenolpyruvate -> GTP + Pyruvate in the cytosol. pyruvate kinase(3) (EC 2.7.1.40), no gene assigned.
- H+ + Phosphoenolpyruvate + UDP -> Pyruvate + UTP in the cytosol. pyruvate kinase(2) (EC 2.7.1.40), no gene assigned.
- GTP -> Diphosphate + 3',5'-Cyclic GMP in the cytosol. guanylate cyclase (EC 4.6.1.1, 4.6.1.2), no gene assigned.
- H2O + ADPribose -> 2 H+ + AMP + alpha-D-Ribose 5-phosphate in the cytosol. ADPribose diphosphatase (EC 3.6.1.13), no gene assigned.
- ATP + Thymidine -> ADP + H+ + dTMP in the cytosol. thymidine kinase (ATP_thymidine) (EC 2.7.1.145, 2.7.1.21), no gene assigned.
- ITP + H2O -> IMP + Diphosphate + H+ in the cytosol. Nucleoside triphosphate pyrophosphorylase (itp) (EC 3.6.1.-, 3.6.1.8, 3.6.1.9), no gene assigned.
- GDP + Reduced thioredoxin -> H2O + dGDP + Oxidized thioredoxin in the cytosol. ribonucleoside-diphosphate reductase (GDP) (EC 1.17.4.1), no gene assigned.
- ATP + dGDP <-> ADP + dGTP in the cytosol. nucleoside-diphosphate kinase (ATP_dGDP) (EC 2.7.4.6), no gene assigned.
- H2O + dGTP -> Inorganic triphosphate + Deoxyguanosine in the cytosol. Nucleoside triphosphate tripolyhydrolase (EC 3.1.5.1), no gene assigned.
- ADP + Reduced thioredoxin -> H2O + dADP + Oxidized thioredoxin in the cytosol. ribonucleoside-diphosphate reductase (ADP) (EC 1.17.4.1), no gene assigned.
- ATP + dADP <-> ADP + dATP in the cytosol. nucleoside-diphosphate kinase (ATP_dADP) (EC 2.7.4.6), no gene assigned.
- ATP + CMP <-> ADP + CDP in the cytosol. cytidylate kinase (CMP) (EC 2.7.4.14, 2.7.4.25), no gene assigned.
- ATP + CDP <-> ADP + CTP in the cytosol. nucleoside-diphosphate kinase (ATP_CDP) (EC 2.7.4.6), no gene assigned.
- H2O + CTP -> H+ + Diphosphate + CMP in the cytosol. Nucleoside triphosphate pyrophosphorylase (ctp) (EC 3.6.1.65, 3.6.1.8, 3.6.1.9), no gene assigned.
- H+ + CDP + Phosphoenolpyruvate -> Pyruvate + CTP in the cytosol. pyruvate kinase(4) (EC 2.7.1.40), no gene assigned.
- CDP + Reduced thioredoxin -> H2O + dCDP + Oxidized thioredoxin in the cytosol. ribonucleoside-diphosphate reductase (CDP) (EC 1.17.4.1), no gene assigned.
- ATP + dCDP <-> ADP + dCTP in the cytosol. nucleoside-diphosphate kinase (ATP_dCDP) (EC 2.7.4.6), no gene assigned.
- H+ + H2O + dCTP -> Ammonium + dUTP in the cytosol. dCTP deaminase (EC 3.5.4.13), no gene assigned.
- H2O + CMP -> Phosphate + Cytidine in the cytosol. 5'-nucleotidase (CMP) (EC 3.1.3.5, 3.1.3.91), no gene assigned.
- ATP + AMP <-> 2 ADP in the cytosol. adenylate kinase (EC 2.7.4.3), no gene assigned.
- H2O + GTP -> H+ + Diphosphate + GMP in the cytosol. Nucleoside triphosphate pyrophosphorylase (gtp) (EC 3.6.1.-, 3.6.1.8, 3.6.1.9), no gene assigned.
- ATP + GMP <-> ADP + GDP in the cytosol. guanylate kinase (GMP_ATP) (EC 2.7.4.8), no gene assigned.
- ATP -> Diphosphate + 3',5'-Cyclic AMP, Adenosine 3[-,5[-cyclic monophosphate, Cyclic adenylic acid in the cytosol. adenylate cyclase (EC 4.6.1.1), no gene assigned.
- H2O + AMP -> alpha-D-Ribose 5-phosphate + Adenine in the cytosol. AMP nucleosidase (EC 3.2.2.4), no gene assigned.
- H+ + H2O + Cytosine -> Ammonium + Uracil in the cytosol. Cytosine deaminase (EC 3.5.4.1), no gene assigned.
- 5-Phospho-alpha-D-ribose 1-diphosphate + Uracil -> Diphosphate + UMP in the cytosol. uracil phosphoribosyltransferase (EC 2.4.2.9), no gene assigned.

Subsystem: Nucleotide Salvage Pathway